One subsystem of Path2Models BMID000000141129, a genome-scale metabolic model of Meiothermus silvanus (strain ATCC 700542 / DSM 9946 / VI-R2): 9 reactions and 16 genes.
The model assigns no subsystems; reactions are grouped by the KEGG pathway of their KEGG reaction, so a group may be only a fragment of its pathway. Arrows are two-way because the pipeline did not curate directions.

1. ATP:D-glucose 6-phosphotransferase, EC 2.7.1.1, 2.7.1.2
   H(+) + beta-D-glucose 6-phosphate(2-) + ADP <=> ATP + D-glucopyranose  (intracellular)
   Genes: Mesil_2974

2. dTDP-6-deoxy-L-talose:NADP+ 4-oxidoreductase, EC 1.1.1.133, 1.1.1.134
   H(+) + dTDP-4-dehydro-6-deoxy-L-mannose(2-) + NADPH <=> NADP(+) + dTDP-6-deoxy-beta-L-mannose  (intracellular)
   Genes: Mesil_2753 or MetaCyc_GJ9Q_2800_MONOMER

3. dTDP-4-dehydro-6-deoxy-D-glucose 3,5-epimerase, EC 5.1.3.13
   dTDP-4-dehydro-6-deoxy-L-mannose(2-) <=> dTDP-4-dehydro-6-deoxy-alpha-D-glucose  (intracellular)
   Genes: Mesil_2752 or MetaCyc_GJ9Q_2799_MONOMER

4. dTDPglucose 4,6-hydro-lyase, EC 4.2.1.46
   H2O + dTDP-4-dehydro-6-deoxy-alpha-D-glucose <=> dTDP-alpha-D-glucose  (intracellular)
   Genes: Mesil_2749 or Mesil_2751 or MetaCyc_GJ9Q_2798_MONOMER

5. dTTP:alpha-D-glucose-1-phosphate thymidylyltransferase, EC 2.7.7.24, 2.7.7.33
   H(+) + diphosphate(3-) + dTDP-alpha-D-glucose <=> H(+) + dTTP(3-) + alpha-D-glucose 1-phosphate(2-)  (intracellular)
   Genes: Mesil_2754 or Mesil_2794 or MetaCyc_GJ9Q_2801_MONOMER or MetaCyc_GJ9Q_2841_MONOMER

6. alpha-D-Glucose 1-phosphate 1,6-phosphomutase, EC 5.4.2.2, 5.4.2.5
   beta-D-glucose 6-phosphate(2-) <=> alpha-D-glucose 1-phosphate(2-)  (intracellular)
   Genes: Mesil_0294

7. myo-Inositol:NAD+ 2-oxidoreductase, EC 1.1.1.18
   H(+) + NADH(2-) + 2,4,6/3,5-pentahydroxycyclohexanone <=> myo-inositol + NAD(+)  (intracellular)
   Genes: Mesil_0994

8. 1D-myo-Inositol 3-phosphate phosphohydrolase, EC 3.1.3.25
   H2O + 1D-myo-inositol 3-phosphate(2-) <=> myo-inositol + phosphate  (intracellular)
   Genes: Mesil_1534 or MetaCyc_GJ9Q_1560_MONOMER

9. 1D-myo-inositol-3-phosphate lyase (isomerizing), EC 5.5.1.4
   beta-D-glucose 6-phosphate(2-) <=> 1D-myo-inositol 3-phosphate(2-)  (intracellular)

Genes: Mesil_2974, Mesil_1534, MetaCyc_GJ9Q_1560_MONOMER, Mesil_2753, MetaCyc_GJ9Q_2800_MONOMER, Mesil_2752, MetaCyc_GJ9Q_2799_MONOMER, Mesil_2749, Mesil_2751, MetaCyc_GJ9Q_2798_MONOMER, Mesil_2754, Mesil_2794, MetaCyc_GJ9Q_2801_MONOMER, MetaCyc_GJ9Q_2841_MONOMER, Mesil_0294, Mesil_0994

Subsystem: Streptomycin biosynthesis